Organism: Bos taurus
Category: Metabolite Pathway / Metabolic
Propagated by homology from SMP0017558

Summary
A triglyceride (TG, triacylglycerol, TAG, or triacylglyceride) is an ester derived from glycerol and three fatty acids. Triglycerides are the main constituents of body fat in humans and other animals, as well as vegetable fat. They are also present in the blood to enable the bidirectional transference of adipose fat and blood glucose from the liver, and are a major component of human skin oils. (Wikipedia) De novo biosynthesis of triglycerides is also known as the phosphatidic acid pathway, and it is mainly associated with the liver and adipose tissue. All membrane-localized enzymes are coloured dark green in the image. First, dihydroxyacetone phosphate (or glycerone phosphate) from glycolysis is used by the cytosolic enzyme glycerol-3-phosphate dehydrogenase [NAD(+)] to synthesize sn-glycerol 3-phosphate. Second, the mitochondrial outer membrane enzyme glycerol-3-phosphate acyltransferase esterifies an acyl-group to the sn-1 position of sn-glycerol 3-phosphate to form 1-acyl-sn-glycerol 3-phosphate (lysophosphatidic acid or LPA). The next three steps are localized to the endoplasmic reticulum membrane. The enzyme 1-acyl-sn-glycerol-3-phosphate acyltransferase converts LPA into phosphatidic acid (1,2-diacyl-sn-glycerol 3-phosphate) by esterifying an acyl-group to the sn-2 position of the glycerol backbone. Next, magnesium-dependent phosphatidate phosphatase catalyzes the conversion of phosphatidic acid into diacylglycerol. Last, the enzyme diacylglycerol O-acyltransferase synthesizes triacylglycerol from diacylglycerol and a fatty acyl-CoA.

Reactions among these elements
1. Dihydroxyacetone phosphate + NADH => Glycerol 3-phosphate + NAD; catalyst: Glycerol-3-phosphate dehydrogenase [NAD(+)], cytoplasmic (GPD1)
2. Pentadecanoyl-CoA + Glycerol 3-phosphate => Coenzyme A + LysoPA(15:0/0:0); catalyst: Glycerol-3-phosphate acyltransferase (GNPAT), glycerol-3-phosphate acyltransferase
3. LysoPA(15:0/0:0) + Eicosapentaenoyl-CoA => Coenzyme A + PA(15:0/20:5(5Z,8Z,11Z,14Z,17Z)); catalyst: 1-Acyl-sn-glycerol-3-phosphate acyltransferase (AGPAT1)
4. PA(15:0/20:5(5Z,8Z,11Z,14Z,17Z)) + Water => DG(15:0/20:5(5Z,8Z,11Z,14Z,17Z)/0:0) + Phosphate; catalyst: Phosphatidate phosphatase
5. DG(15:0/20:5(5Z,8Z,11Z,14Z,17Z)/0:0) + Eicosatetraenoyl-CoA => TG(15:0/20:5(5Z,8Z,11Z,14Z,17Z)/20:4(8Z,11Z,14Z,17Z)) + Coenzyme A; catalyst: Diacylglycerol O-acyltransferase

Proteins
Glycerol-3-phosphate dehydrogenase [NAD(+)], cytoplasmic (GPD1, Q5EA88)

Metabolites
Coenzyme A; DG(15:0/20:5(5Z,8Z,11Z,14Z,17Z)/0:0); Dihydroxyacetone phosphate; Eicosapentaenoyl-CoA; Eicosatetraenoyl-CoA; Glycerol 3-phosphate; Hydrogen Ion; LysoPA(15:0/0:0); NAD; NADH; PA(15:0/20:5(5Z,8Z,11Z,14Z,17Z)); Pentadecanoyl-CoA; Phosphate; TG(15:0/20:5(5Z,8Z,11Z,14Z,17Z)/20:4(8Z,11Z,14Z,17Z)); Water

References
PMID 16305752, PMID 16276094, PMID 11860120, PMID 19393038, PMID 11827942, PMID 12077321

Pathway: De Novo Triacylglycerol Biosynthesis TG(15:0/20:5(5Z,8Z,11Z,14Z,17Z)/20:4(8Z,11Z,14Z,17Z)) (SMP0151745)